Ribosome - Corynebacterium diphtheriae PW8
KEGG pathway cdw03010
Organism: Corynebacterium diphtheriae PW8 (Prokaryotes > Bacteria > Actinomycetota > Corynebacterium)
Derived from the reference map by orthology, which does not show that the pathway is active here.
Class: Genetic Information Processing > Translation

Genes:
* CDPW8_54: 16S ribosomal RNA [K01977]
* CDPW8_55: 16S ribosomal RNA [K01977]
* CDPW8_60: 16S ribosomal RNA [K01977]
* CDPW8_65: 16S ribosomal RNA [K01977]
* CDPW8_66: 16S ribosomal RNA [K01977]
* CDPW8_56: 23S ribosomal RNA [K01980]
* CDPW8_57: 23S ribosomal RNA [K01980]
* CDPW8_58: 23S ribosomal RNA [K01980]
* CDPW8_59: 23S ribosomal RNA [K01980]
* CDPW8_61: 23S ribosomal RNA [K01980]
* CDPW8_62: 5S ribosomal RNA [K01985]
* CDPW8_63: 5S ribosomal RNA [K01985]
* CDPW8_64: 5S ribosomal RNA [K01985]
* CDPW8_67: 5S ribosomal RNA [K01985]
* CDPW8_68: 5S ribosomal RNA [K01985]
* rpsA (CDPW8_1125): 30S ribosomal protein S1 [K02945]
* rpsB (CDPW8_1498): 30S ribosomal protein S2 [K02967]
* rpsC (CDPW8_0467): 30S ribosomal protein S3 [K02982]
* rpsD (CDPW8_0547): 30S ribosomal protein S4 [K02986]
* rpsE (CDPW8_0525): 30S ribosomal protein S5 [K02988]
* rpsF (CDPW8_2255): 30S ribosomal protein S6 [K02990]
* rpsG (CDPW8_0456): 30S ribosomal protein S7 [K02992]
* rpsH (CDPW8_0522): 30S ribosomal protein S8 [K02994]
* rpsI (CDPW8_0560): 30S ribosomal protein S9 [K02996]
* rpsJ (CDPW8_0460): 30S ribosomal protein S10 [K02946]
* rpsK (CDPW8_0546): 30S ribosomal protein S11 [K02948]
* rpsL (CDPW8_0455): 30S ribosomal protein S12 [K02950]
* rpsM (CDPW8_0545): 30S ribosomal protein S13 [K02952]
* rpsN (CDPW8_0821): 30S ribosomal protein S14 [K02954]
* rpsO (CDPW8_1459): 30S ribosomal protein S15 [K02956]
* rpsP (CDPW8_1512): 30S ribosomal protein S16 [K02959]
* rpsQ (CDPW8_0470): 30S ribosomal protein S17 [K02961]
* rpsR (CDPW8_0820): 30S ribosomal protein S18 [K02963]
* rpsS (CDPW8_0465): 30S ribosomal protein S19 [K02965]
* rpsT (CDPW8_1760): 30S ribosomal protein S20 [K02968]
* rplA (CDPW8_0431): 50S ribosomal protein L1 [K02863]
* rplB (CDPW8_0464): 50S ribosomal protein L2 [K02886]
* rplC (CDPW8_0461): 50S ribosomal protein L3 [K02906]
* rplD (CDPW8_0462): 50S ribosomal protein L4 [K02926]
* CDPW8_0476: 50S ribosomal protein L5 [K02931]
* rplE1 (CDPW8_1528): 50S ribosomal protein L5 [K02931]
* rplF (CDPW8_0523): 50S ribosomal protein L6 [K02933]
* rplI (CDPW8_2253): 50S ribosomal protein L9 [K02939]
* rplJ (CDPW8_0434): 50S ribosomal protein L10 [K02864]
* rplK (CDPW8_0430): 50S ribosomal protein L11 [K02867]
* rplL (CDPW8_0435): 50S ribosomal protein L7/L12 [K02935]
* rplM (CDPW8_0559): 50S ribosomal protein L13 [K02871]
* rplN (CDPW8_0474): 50S ribosomal protein L14 [K02874]
* rplN2 (CDPW8_1530): 50S ribosomal protein L14 [K02874]
* rplO (CDPW8_0527): 50S ribosomal protein L15 [K02876]
* rplP (CDPW8_0468): 50S ribosomal protein L16 [K02878]
* rplQ (CDPW8_0549): 50S ribosomal protein L17 [K02879]
* rplR (CDPW8_0524): 50S ribosomal protein L18 [K02881]
* rplS (CDPW8_1507): 50S ribosomal protein L19 [K02884]
* rplT (CDPW8_1140): 50S ribosomal protein L20 [K02887]
* rplU (CDPW8_1774): 50S ribosomal protein L21 [K02888]
* rplV (CDPW8_0466): 50S ribosomal protein L22 [K02890]
* rplW (CDPW8_0463): 50S ribosomal protein L23 [K02892]
* rplX (CDPW8_0475): 50S ribosomal protein L24 [K02895]
* rplX2 (CDPW8_1529): 50S ribosomal protein L24 [K02895]
* rplY (CDPW8_0868): 50S ribosomal protein L25 [K02897]
* rpmA (CDPW8_1773): 50S ribosomal protein L27 [K02899]
* rpmB (CDPW8_0823): 50S ribosomal protein L28 [K02902]
* rpmC (CDPW8_0469): 50S ribosomal protein L29 [K02904]
* rpmD (CDPW8_0526): 50S ribosomal protein L30 [K02907]
* rpmE (CDPW8_0824): 50S ribosomal protein L31 [K02909]
* rpmF (CDPW8_0825): 50S ribosomal protein L32 [K02911]
* rpmG (CDPW8_0822): 50S ribosomal protein L33 [K02913]
* rpmH (CDPW8_2361): 50S ribosomal protein L34 [K02914]
* rpmI (CDPW8_1139): 50S ribosomal protein L35 [K02916]
* rpmJ (CDPW8_1844): 50S ribosomal protein L36 [K02919]
